pyrimidine deoxyribonucleotides de novo biosynthesis I in an organism or community that the file does not name
Subsystem of ecoli_k12_genome (kshitijtandon/fisabio-gapseq-workshop), a genome-scale metabolic model of an organism or community that the file does not name. It holds 50 reactions and 31 genes.

1. ATP phosphohydrolase (protein-secreting), EC 7.1.2.2, 3.6.3.14
   H2O + ATP => Phosphate + H+ + ADP  (cytosol)
   Genes: (NP_414796.2 or NP_415376.4 or NP_415644.1 or NP_416917.1) and (NP_414982.1 or NP_414983.1 or NP_415434.1 or NP_418190.1 or NP_418194.1) and NP_415284.1 and (NP_415286.1 or NP_418181.1) and NP_415406.1 and NP_415407.1 and NP_418187.1 and NP_418188.1 and NP_418189.1 and NP_418191.1

2. NAD+ phosphohydrolase, EC 3.6.1.22
   H2O + NAD => 2 H+ + AMP + Nicotinamide ribonucleotide  (cytosol)
   Genes: NP_416754.1 or NP_417261.1 or NP_417714.1 or NP_418097.2 or YP_026280.1

3. ATP:2'-deoxy-5-hydroxymethylcytidine-5'-diphosphate phosphotransferase, EC 2.7.4.6
   ATP + 2'-Deoxy-5-hydroxymethylcytidine-5'-diphosphate <=> ADP + 2'-Deoxy-5-hydroxymethylcytidine-5'-triphosphate  (cytosol)
   Genes: NP_417013.1

4. ATP:UDP phosphotransferase, EC 2.7.4.6
   ATP + UDP <=> ADP + UTP  (cytosol)
   Genes: NP_417013.1

5. UTP phosphohydrolase, EC 3.6.1.15
   H2O + UTP => Phosphate + H+ + UDP  (cytosol)

6. Uridine triphosphate pyrophosphohydrolase, EC 3.6.1.9, 3.6.1.19
   H2O + UTP => PPi + 2 H+ + UMP  (cytosol)
   Genes: NP_416754.1 or NP_417261.1 or NP_417714.1 or NP_418097.2

7. FAD nucleotidohydrolase, EC 3.6.1.9, 3.6.1.19
   H2O + FAD => 2 H+ + AMP + FMN  (cytosol)
   Genes: NP_416754.1 or NP_417261.1 or NP_417714.1 or NP_418097.2

8. TMDSf, EC 2.1.1.45
   5-10-Methylenetetrahydrofolate + dUMP + FMNH2 <=> H+ + FMN + Tetrahydrofolate + dTMP  (cytosol)
   Genes: NP_417304.1

9. ATP:dTMP phosphotransferase, EC 2.7.4.13, 2.7.4.12
   H+ + ATP + dTMP <=> ADP + dTDP  (cytosol)
   Genes: NP_415616.1 or NP_418105.1

10. ATP:dTDP phosphotransferase, EC 2.7.4.6
   ATP + dTDP <=> ADP + TTP  (cytosol)
   Genes: NP_417013.1

11. NUCLEOSIDE-TRIPHOSPHATASE-RXN, EC 3.6.1.15
   H2O + TTP => Phosphate + H+ + dTDP  (cytosol)

12. UDP-glucose glucophosphohydrolase, EC 3.6.1.9, 3.6.1.19
   H2O + UDP-glucose => 2 H+ + UMP + Glucose-1-phosphate  (cytosol)
   Genes: NP_416754.1 or NP_417261.1 or NP_417714.1 or NP_418097.2

13. ATP:GDP phosphotransferase, EC 2.7.4.6
   ATP + GDP <=> ADP + GTP  (cytosol)
   Genes: NP_417013.1

14. GTP phosphohydrolase (vesicle-releasing), EC 3.6.1.15
   H2O + GTP => Phosphate + H+ + GDP  (cytosol)

15. GTP diphosphohydrolase (diphosphate-forming), EC 3.6.1.9, 3.6.1.19
   H2O + GTP => PPi + 2 H+ + GMP  (cytosol)
   Genes: NP_416754.1 or NP_417261.1 or NP_417714.1 or NP_418097.2

16. 3'-phosphoadenylyl-sulfate sulfohydrolase, EC 3.6.1.9, 3.6.1.19
   H2O + 3-phosphoadenylylsulfate => 2 H+ + Adenosine 3-5-bisphosphate + Sulfate  (cytosol)
   Genes: NP_416754.1 or NP_417261.1 or NP_417714.1 or NP_418097.2

17. Thiamin diphosphate phosphohydrolase, EC 3.6.1.15
   H2O + TPP => Phosphate + 2 H+ + Thiamine phosphate  (cytosol)

18. XTP pyrophosphohydrolase, EC 3.6.1.9, 3.6.1.19
   H2O + XTP => PPi + 2 H+ + XMP  (cytosol)
   Genes: NP_416754.1 or NP_417261.1 or NP_417714.1 or NP_418097.2

19. Deamino-NAD+ nucleotidohydrolase, EC 3.6.1.22
   H2O + Deamido-NAD => 2 H+ + AMP + Nicotinate ribonucleotide  (cytosol)
   Genes: NP_416754.1 or NP_417261.1 or NP_417714.1 or NP_418097.2 or YP_026280.1

20. Dephospho-CoA nucleotidohydrolase, EC 3.6.1.9, 3.6.1.19
   H2O + Dephospho-CoA => 2 H+ + AMP + Phosphopantetheine  (cytosol)
   Genes: NP_416754.1 or NP_417261.1 or NP_417714.1 or NP_418097.2

21. Dinucleotide nucleotidohydrolase, EC 3.6.1.9, 3.6.1.19
   H2O + Dinucleotide => 2 Mononucleotide  (cytosol)
   Genes: NP_416754.1 or NP_417261.1 or NP_417714.1 or NP_418097.2

22. nucleoside-triphosphatase (XTP), EC 3.6.1.15
   H2O + XTP => Phosphate + H+ + XDP  (cytosol)

23. inosine triphosphate pyrophosphatase, EC 3.6.1.9, 3.6.1.19
   H2O + 6-Thioinosine-5'-triphosphate => PPi + H+ + 6-Thioinosine 5'-monophosphate  (cytosol)
   Genes: NP_416754.1 or NP_417261.1 or NP_417714.1 or NP_418097.2

24. ATP:nucleoside-diphosphate phosphotransferase, EC 2.7.4.6
   ATP + NDP <=> ADP + NTP  (cytosol)
   Genes: NP_417013.1

25. NTP phosphohydrolase, EC 3.6.1.15
   H2O + NTP => Phosphate + H+ + NDP  (cytosol)

26. CTP phosphohydrolase, EC 3.6.1.15
   H2O + CTP => Phosphate + H+ + CDP  (cytosol)

27. ATP:CDP phosphotransferase, EC 2.7.4.6
   ATP + CDP <=> ADP + CTP  (cytosol)
   Genes: NP_417013.1

28. 2'-Deoxycytidine diphosphate:oxidized-thioredoxin 2'-oxidoreductase, EC 1.17.4.1
   CDP + trdrd => H2O + dCDP + trdox  (cytosol)
   Genes: (NP_416737.1 or NP_417161.1) and (NP_416738.1 or NP_417162.1)

29. ATP:dCDP phosphotransferase, EC 2.7.4.6
   ATP + dCDP <=> ADP + dCTP  (cytosol)
   Genes: NP_417013.1

30. nucleoside triphosphate phosphohydrolase, EC 3.6.1.15
   H2O + dCTP => Phosphate + H+ + dCDP  (cytosol)

31. 2'-Deoxyribonucleoside diphosphate:oxidized-thioredoxin 2'-oxidoreductase, EC 1.17.4.1
   H2O + trdox + 2'-Deoxyribonucleoside diphosphate <=> trdrd + Ribonucleoside diphosphate  (cytosol)
   Genes: (NP_416737.1 or NP_417161.1) and (NP_416738.1 or NP_417162.1)

32. 2'-Deoxyadenosine 5'-diphosphate:oxidized-thioredoxin 2'-oxidoreductase, EC 1.17.4.1
   ADP + trdrd => H2O + dADP + trdox  (cytosol)
   Genes: (NP_416737.1 or NP_417161.1) and (NP_416738.1 or NP_417162.1)

33. ATP:dADP phosphotransferase, EC 2.7.4.6
   ATP + dADP <=> ADP + dATP  (cytosol)
   Genes: NP_417013.1

34. nucleoside triphosphate phosphohydrolase, EC 3.6.1.15
   H2O + dATP => Phosphate + H+ + dADP  (cytosol)

35. 2'-Deoxyguanosine 5'-diphosphate:oxidized-thioredoxin 2'-oxidoreductase, EC 1.17.4.1
   GDP + trdrd => H2O + dGDP + trdox  (cytosol)
   Genes: (NP_416737.1 or NP_417161.1) and (NP_416738.1 or NP_417162.1)

36. ATP:dGDP phosphotransferase, EC 2.7.4.6
   ATP + dGDP <=> ADP + dGTP  (cytosol)
   Genes: NP_417013.1

37. 2'-Deoxyguanosine 5'-triphosphate diphosphohydrolase, EC 3.6.1.9, 3.6.1.19
   H2O + dGTP => PPi + 2 H+ + dGMP  (cytosol)
   Genes: NP_416754.1 or NP_417261.1 or NP_417714.1 or NP_418097.2

38. nucleoside triphosphate phosphohydrolase, EC 3.6.1.15
   H2O + dGTP => Phosphate + H+ + dGDP  (cytosol)

39. 2'-Deoxyuridine 5'-diphosphate:oxidized-thioredoxin 2'-oxidoreductase, EC 1.17.4.1
   UDP + trdrd => H2O + dUDP + trdox  (cytosol)
   Genes: (NP_416737.1 or NP_417161.1) and (NP_416738.1 or NP_417162.1)

40. ATP:dUMP phosphotransferase, EC 2.7.4.12, 2.7.4.13, 2.7.4.9
   H+ + ATP + dUMP <=> ADP + dUDP  (cytosol)
   Genes: NP_415616.1

41. ATP:dUDP phosphotransferase, EC 2.7.4.6
   ATP + dUDP <=> ADP + dUTP  (cytosol)
   Genes: NP_417013.1

42. dUTP nucleotidohydrolase, EC 3.6.1.9, 3.6.1.19
   H2O + dUTP => PPi + 2 H+ + dUMP  (cytosol)
   Genes: NP_416754.1 or NP_417261.1 or NP_417714.1 or NP_418097.2

43. 5,10-Methylenetetrahydrofolate:dUMP C-methyltransferase, EC 2.1.1.45
   5-10-Methylenetetrahydrofolate + dUMP => Dihydrofolate + dTMP  (cytosol)
   Genes: NP_417304.1

44. dUTP nucleotidohydrolase, EC 3.6.1.15
   H2O + dUTP => Phosphate + H+ + dUDP  (cytosol)

45. ITP phosphohydrolase, EC 3.6.1.15
   H2O + ITP => Phosphate + H+ + IDP  (cytosol)

46. ATP:IDP phosphotransferase, EC 2.7.4.6
   ATP + IDP <=> ADP + ITP  (cytosol)
   Genes: NP_417013.1

47. Inosine 5'-triphosphate pyrophosphohydrolase, EC 3.6.1.9, 3.6.1.19
   H2O + ITP => PPi + 2 H+ + IMP  (cytosol)
   Genes: NP_416754.1 or NP_417261.1 or NP_417714.1 or NP_418097.2

48. ATP:dIDP phosphotransferase, EC 2.7.4.6
   ATP + dIDP <=> ADP + dITP  (cytosol)
   Genes: NP_417013.1

49. 2'-Deoxyinosine-5'-triphosphate pyrophosphohydrolase, EC 3.6.1.9, 3.6.1.19
   H2O + dITP => PPi + 2 H+ + dIMP  (cytosol)
   Genes: NP_416754.1 or NP_417261.1 or NP_417714.1 or NP_418097.2

50. nucleoside-triphosphatase (dITP), EC 3.6.1.15
   H2O + dITP => Phosphate + H+ + dIDP  (cytosol)